One subsystem of The Consensus Genome-Scale Metabolic Model of Yeast (hongzhonglu/digital_cell_course), a genome-scale metabolic model of Saccharomyces cerevisiae S288C: 6 reactions and 2 genes.

- 2 hydrogen peroxide -> 2 H2O + oxygen in the cytoplasm. catalase (EC 1.11.1.6), encoded by CTT1 [YGR088W]. PMID 3536508. KEGG ID curated (PR #220)
- formate + NAD -> carbon dioxide + NADH in the cytoplasm. formate dehydrogenase (EC 1.2.1.2), encoded by FDH1 [YOR388C].
- H2O + 2-phosphoglycolate -> phosphate + glycolate in the cytoplasm. 2-phosphoglycolate phosphohydrolase (EC 3.1.3.18), no gene assigned. added after the Biolog update (PR #149); rhea:14369;2-phosphoglycolate_P Source
- 3-oxalomalate(3-) <-> glyoxylate + oxaloacetate in the cytoplasm. 3-oxalomalate glyoxylate-lyase (oxaloacetate-forming) (EC 4.1.3.13), no gene assigned. added after the Biolog update (PR #149); rhea:22032;3-oxalomalate(3-)_C Source
- coenzyme A + H+ + 2-hydroxyglutarate <-> glyoxylate + H2O + propionyl-CoA in the cytoplasm. seed:rxn00681, no gene assigned. metabolites observed in metabolomics data (PR #156) | model.S(400,3932) curated (PR #222) | model.S(601,3932) curated (PR #222) | model.S(610,3932) curated (PR #222)
- glyoxylate + H2O + propionyl-CoA -> coenzyme A + H+ + (2R,3S)-3-methylmalate in the cytoplasm. malate/beta-methylmalate synthase (EC 2.3.3.-), no gene assigned. metabolites observed in metabolomics data (PR #156)

Genes: CTT1, FDH1

Subsystem: Glyoxylate and dicarboxylate metabolism